Pathway: Metabolic pathways - Denitrificimonas caeni (part 5 of 7)
KEGG pathway dce01100
Organism: Denitrificimonas caeni (Prokaryotes > Bacteria > other Gammaproteobacteria > Denitrificimonas)
The steps and any description are KEGG's general ones. This genome's genes are matched to them by orthology.

Denitrification, nitrate => nitrogen (module M00529, partly present):
2. Nitrite <=> Nitric oxide. Nitric oxide + H2O + Ferricytochrome c <=> Nitrite + Ferrocytochrome c + H+ (R00783, EC 1.7.2.1). Catalysed by nitrite reductase (NO-forming) / hydroxylamine reductase: O6P33_06775. Alternatively: Nitric oxide + H2O + Oxidized azurin <=> Nitrite + Reduced azurin + H+ (R00785, EC 1.7.2.1). Catalysed by nitrite reductase (NO-forming) / hydroxylamine reductase: O6P33_06775.
3. Nitric oxide <=> Nitrous oxide. 2 Nitric oxide + 2 Ferrocytochrome c + 2 H+ <=> Nitrous oxide + 2 Ferricytochrome c + H2O (R00294, EC 1.7.2.5). Catalysed by nitric oxide reductase subunit C: O6P33_06795; nitric oxide reductase subunit B: O6P33_06800.
4. Nitrous oxide <=> Nitrogen. Reaction R02804. No gene is listed for this step.

Adenine ribonucleotide degradation, AMP => Urate (module M00958, partly present):
1. AMP <=> IMP. Reaction R00181. No gene is listed for this step.
2. IMP <=> Inosine. IMP + H2O <=> Inosine + Orthophosphate (R01126, EC 3.1.3.5, 3.1.3.-). Catalysed by 5'-nucleotidase: O6P33_08535; 5'/3'-nucleotidase: surE (O6P33_07130); GMP/IMP 5'-nucleotidase: yrfG (O6P33_02930).
3. From the substrate of step 1: AMP <=> Adenosine. AMP + H2O <=> Adenosine + Orthophosphate (R00183, EC 3.1.3.5). Catalysed by 5'-nucleotidase: O6P33_08535; 5'/3'-nucleotidase: surE.
4. Adenosine <=> Inosine. Adenosine + H2O <=> Inosine + Ammonia (R01560, EC 3.5.4.4). Catalysed by purine-nucleoside/S-methyl-5'-thioadenosine phosphorylase / adenosine deaminase: pgeF.
5. Inosine <=> Hypoxanthine. Inosine + Orthophosphate <=> Hypoxanthine + alpha-D-Ribose 1-phosphate (R01863, EC 2.4.2.1). Catalysed by purine-nucleoside/S-methyl-5'-thioadenosine phosphorylase / adenosine deaminase: pgeF.
6. Hypoxanthine <=> Xanthine. Reaction R01768 or R01769. No gene is listed for this step.
7. Xanthine <=> Urate. Reaction R02103 or R02107. No gene is listed for this step.

Tyrosine biosynthesis, chorismate => HPP => tyrosine (module M00025, partly present):
1. Chorismate <=> Prephenate. Reaction R01715 (pheA), as in step 1 of module M00024.
2. Prephenate <=> 3-(4-Hydroxyphenyl)pyruvate. Prephenate + NAD+ <=> 3-(4-Hydroxyphenyl)pyruvate + CO2 + NADH + H+ (R01728, EC 1.3.1.12). Catalysed by cyclohexadieny/prephenate dehydrogenase / 3-phosphoshikimate 1-carboxyvinyltransferase: O6P33_08655.
3. 3-(4-Hydroxyphenyl)pyruvate <=> L-Tyrosine. L-Tyrosine + 2-Oxoglutarate <=> 3-(4-Hydroxyphenyl)pyruvate + L-Glutamate (R00734, EC 2.6.1.57, 2.6.1.9). Catalysed by histidinol-phosphate aminotransferase: hisC; aromatic-amino-acid transaminase: O6P33_08760.

GABA (gamma-Aminobutyrate) shunt (module M00027, partly present):
1. L-Glutamate <=> 4-Aminobutanoate. L-Glutamate <=> 4-Aminobutanoate + CO2 (R00261, EC 4.1.1.15). Catalysed by glutamate decarboxylase: O6P33_02525.
2. 4-Aminobutanoate <=> Succinate semialdehyde. Reaction R01648 or R10178. No gene is listed for this step.
3. Succinate semialdehyde <=> Succinate. Succinate semialdehyde + NAD+ + H2O <=> Succinate + NADH + H+ (R00713, EC 1.2.1.16). Catalysed by succinate-semialdehyde dehydrogenase / glutarate-semialdehyde dehydrogenase: gabD (O6P33_02435). Alternatively: Succinate semialdehyde + NADP+ + H2O <=> Succinate + NADPH + H+ (R00714, EC 1.2.1.16, 1.2.1.79). Catalysed by succinate-semialdehyde dehydrogenase / glutarate-semialdehyde dehydrogenase: gabD.

C10-C20 isoprenoid biosynthesis, bacteria (module M00364, partly present):
1. Dimethylallyl diphosphate + Isopentenyl diphosphate <=> Geranyl diphosphate. Dimethylallyl diphosphate + Isopentenyl diphosphate <=> Diphosphate + Geranyl diphosphate (R01658, EC 2.5.1.1). Catalysed by geranylgeranyl diphosphate synthase, type II: ispA (O6P33_03430).
2. Geranyl diphosphate + Isopentenyl diphosphate <=> trans,trans-Farnesyl diphosphate. Geranyl diphosphate + Isopentenyl diphosphate <=> Diphosphate + trans,trans-Farnesyl diphosphate (R02003, EC 2.5.1.10). Catalysed by geranylgeranyl diphosphate synthase, type II: ispA.
3. trans,trans-Farnesyl diphosphate + Isopentenyl diphosphate <=> Geranylgeranyl diphosphate. trans,trans-Farnesyl diphosphate + Isopentenyl diphosphate <=> Diphosphate + Geranylgeranyl diphosphate (R02061, EC 2.5.1.29). Catalysed by geranylgeranyl diphosphate synthase, type II: ispA.

C1-unit interconversion, prokaryotes (module M00140, partly present):
1. Tetrahydrofolate <=> 5,10-Methylenetetrahydrofolate. 5,10-Methylenetetrahydrofolate + Glycine + H2O <=> Tetrahydrofolate + L-Serine (R00945, EC 2.1.2.1). Catalysed by glycine hydroxymethyltransferase: O6P33_11630.
2. 5,10-Methylenetetrahydrofolate <=> 5,10-Methenyltetrahydrofolate. 5,10-Methylenetetrahydrofolate + NADP+ <=> 5,10-Methenyltetrahydrofolate + NADPH (R01220, EC 1.5.1.5). Catalysed by methylenetetrahydrofolate dehydrogenase (NADP+) / methenyltetrahydrofolate cyclohydrolase: folD (O6P33_07310).
3. 5,10-Methenyltetrahydrofolate <=> 10-Formyltetrahydrofolate. 5,10-Methenyltetrahydrofolate + H2O <=> 10-Formyltetrahydrofolate + H+ (R01655, EC 3.5.4.9). Catalysed by methylenetetrahydrofolate dehydrogenase (NADP+) / methenyltetrahydrofolate cyclohydrolase: folD.
4. 10-Formyltetrahydrofolate <=> Tetrahydrofolate. Reaction R00943. No gene is listed for this step.

Entner-Doudoroff pathway, glucose-6P => glyceraldehyde-3P + pyruvate (module M00008, partly present):
1. beta-D-Glucose 6-phosphate <=> D-Glucono-1,5-lactone 6-phosphate. Reaction R02736 (zwf), as in step 1 of module M00004.
2. D-Glucono-1,5-lactone 6-phosphate <=> 6-Phospho-D-gluconate. Reaction R02035. No gene is listed for this step.
3. 6-Phospho-D-gluconate <=> 2-Dehydro-3-deoxy-6-phospho-D-gluconate. 6-Phospho-D-gluconate <=> 2-Dehydro-3-deoxy-6-phospho-D-gluconate + H2O (R02036, EC 4.2.1.12). Catalysed by phosphogluconate dehydratase: edd (O6P33_09140).
4. 2-Dehydro-3-deoxy-6-phospho-D-gluconate <=> D-Glyceraldehyde 3-phosphate + Pyruvate (R05605, EC 4.1.2.14). Catalysed by 2-dehydro-3-deoxyphosphogluconate aldolase / (4S)-4-hydroxy-2-oxoglutarate aldolase: O6P33_09135.

Isoleucine biosynthesis, pyruvate => 2-oxobutanoate (module M00535, partly present):
1. Pyruvate <=> (R)-2-Methylmalate. Reaction R07399. No gene is listed for this step.
2. (R)-2-Methylmalate <=> 2-Methylmaleate. (R)-2-Methylmalate <=> 2-Methylmaleate + H2O (R03896, EC 4.2.1.35). Catalysed by 3-isopropylmalate/(R)-2-methylmalate dehydratase large subunit: leuC; 3-isopropylmalate/(R)-2-methylmalate dehydratase small subunit: leuD.
3. 2-Methylmaleate <=> D-erythro-3-Methylmalate. 2-Methylmaleate + H2O <=> D-erythro-3-Methylmalate (R03898, EC 4.2.1.35). Catalysed by 3-isopropylmalate/(R)-2-methylmalate dehydratase large subunit: leuC; 3-isopropylmalate/(R)-2-methylmalate dehydratase small subunit: leuD.
4. D-erythro-3-Methylmalate <=> 2-Oxobutanoate. 2-Oxobutanoate + CO2 + NADH + H+ <=> D-erythro-3-Methylmalate + NAD+ (R00994, EC 1.1.1.85). Catalysed by 3-isopropylmalate dehydrogenase: leuB.

Glycine cleavage system (module M00621, partly present):
1. Glycine + Lipoylprotein <=> [Protein]-S8-aminomethyldihydrolipoyllysine + CO2. Reaction R03425. No gene is listed for this step.
2. [Protein]-S8-aminomethyldihydrolipoyllysine + Tetrahydrofolate <=> Dihydrolipoylprotein + 5,10-Methylenetetrahydrofolate + Ammonia (R04125, EC 2.1.2.10). Catalysed by glycine cleavage system T protein (aminomethyltransferase): gcvT (O6P33_02275).
3. Dihydrolipoylprotein <=> Lipoylprotein. Dihydrolipoylprotein + NAD+ <=> Lipoylprotein + NADH + H+ (R03815, EC 1.8.1.4). Catalysed by dihydrolipoyl dehydrogenase: lpdA, O6P33_09670.
4. From the substrate of step 2: Glycine + Tetrahydrofolate <=> Ammonia + 5,10-Methylenetetrahydrofolate. Glycine + Tetrahydrofolate + NAD+ <=> 5,10-Methylenetetrahydrofolate + Ammonia + CO2 + NADH + H+ (R01221, EC 1.4.1.27). Catalysed by dihydrolipoyl dehydrogenase: lpdA, O6P33_09670; glycine cleavage system T protein (aminomethyltransferase): gcvT; glycine cleavage system H protein: gcvH (O6P33_02270).

Thiamine salvage pathway, HMP/HET => TMP (module M00899, partly present):
1. 5-(2-Hydroxyethyl)-4-methylthiazole <=> 4-Methyl-5-(2-phosphooxyethyl)thiazole. Reaction R04448. No gene is listed for this step.
2. New starting compound: 4-Amino-5-hydroxymethyl-2-methylpyrimidine <=> 4-Amino-2-methyl-5-(phosphooxymethyl)pyrimidine. ATP + 4-Amino-5-hydroxymethyl-2-methylpyrimidine <=> ADP + 4-Amino-2-methyl-5-(phosphooxymethyl)pyrimidine (R03471, EC 2.7.1.49). Catalysed by hydroxymethylpyrimidine/phosphomethylpyrimidine kinase: O6P33_00095.
3. 4-Amino-2-methyl-5-(phosphooxymethyl)pyrimidine <=> 4-Amino-5-hydroxymethyl-2-methylpyrimidine diphosphate. Reaction R04509 (O6P33_00095), as in step 7 of module M00127.
4. 4-Amino-5-hydroxymethyl-2-methylpyrimidine diphosphate + 4-Methyl-5-(2-phosphooxyethyl)thiazole <=> Thiamin monophosphate. 4-Amino-5-hydroxymethyl-2-methylpyrimidine diphosphate + 4-Methyl-5-(2-phosphooxyethyl)thiazole <=> Diphosphate + Thiamin monophosphate (R03223, EC 2.5.1.3). Catalysed by thiamine-phosphate pyrophosphorylase: thiE.

UDP-Glc biosynthesis, Glc => UDP-Glc (module M00549, partly present):
1. alpha-D-Glucose <=> alpha-D-Glucose 6-phosphate. Reaction R01786 or R02189. No gene is listed for this step.
2. alpha-D-Glucose 6-phosphate <=> D-Glucose 1-phosphate. D-Glucose 1-phosphate <=> alpha-D-Glucose 6-phosphate (R00959, EC 5.4.2.2). Catalysed by phosphoglucomutase: O6P33_11990; phosphomannomutase / phosphoglucomutase: O6P33_01100.
3. D-Glucose 1-phosphate <=> UDP-glucose. UTP + D-Glucose 1-phosphate <=> Diphosphate + UDP-glucose (R00289, EC 2.7.7.9). Catalysed by UTP--glucose-1-phosphate uridylyltransferase: galU (O6P33_08565).

Guanine ribonucleotide degradation, GMP => Urate (module M00959, partly present):
1. GMP <=> Guanosine. GMP + H2O <=> Guanosine + Orthophosphate (R01227, EC 3.1.3.5, 3.1.3.-). Catalysed by 5'-nucleotidase: O6P33_08535; 5'/3'-nucleotidase: surE; GMP/IMP 5'-nucleotidase: yrfG.
2. Guanosine <=> Guanine. Guanosine + Orthophosphate <=> Guanine + alpha-D-Ribose 1-phosphate (R02147, EC 2.4.2.1). Catalysed by purine-nucleoside/S-methyl-5'-thioadenosine phosphorylase / adenosine deaminase: pgeF.
3. Guanine <=> Xanthine. Reaction R01676. No gene is listed for this step.
4. Xanthine <=> Urate. Reaction R02103 or R02107. No gene is listed for this step.

GDP-DDmanHep biosynthesis, sedoheptulose-7P => GDP-DDmanHep (module M01028, partly present):
1. Sedoheptulose 7-phosphate <=> D-glycero-alpha-D-manno-Heptose 7-phosphate (R09769, EC 5.3.1.28). Catalysed by D-sedoheptulose 7-phosphate isomerase: O6P33_00045.
2. D-glycero-alpha-D-manno-Heptose 7-phosphate <=> D-glycero-alpha-D-manno-Heptose 1,7-bisphosphate. Reaction R09770. No gene is listed for this step.
3. D-glycero-alpha-D-manno-Heptose 1,7-bisphosphate <=> D-glycero-alpha-D-manno-Heptose 1-phosphate. D-glycero-alpha-D-manno-Heptose 1,7-bisphosphate + H2O <=> D-glycero-alpha-D-manno-Heptose 1-phosphate + Orthophosphate (R09771, EC 3.1.3.83). Catalysed by D-glycero-D-manno-heptose 1,7-bisphosphate phosphatase: gmhB.
4. D-glycero-alpha-D-manno-Heptose 1-phosphate <=> GDP-D-glycero-alpha-D-manno-heptose. Reaction R09772. No gene is listed for this step.

Dimethylsulfoniopropionate (DMSP) degradation, demethylation pathway, DMSP => methanethiol (module M00990, partly present):
1. S,S-Dimethyl-beta-propiothetin <=> 3-(Methylthio)propanoate. Reaction R10333. No gene is listed for this step.
2. 3-(Methylthio)propanoate <=> 3-(Methylthio)propanoyl-CoA. ATP + 3-(Methylthio)propanoate + CoA <=> AMP + Diphosphate + 3-(Methylthio)propanoyl-CoA (R10820, EC 6.2.1.44). Catalysed by 3-(methylthio)propionyl---CoA ligase: O6P33_00455.
3. 3-(Methylthio)propanoyl-CoA <=> 3-(Methylthio)acryloyl-CoA. 3-(Methylthio)propanoyl-CoA + Acceptor <=> 3-(Methylthio)acryloyl-CoA + Reduced acceptor (R11130, EC 1.3.99.41). Catalysed by 3-(methylsulfanyl)propanoyl-CoA dehydrogenase: O6P33_00465, O6P33_01955, O6P33_01960.
4. 3-(Methylthio)acryloyl-CoA <=> Methanethiol + Acetaldehyde. Reaction R10936. No gene is listed for this step.

Further reactions:
3-Hydroxypropionyl-CoA <=> Propenoyl-CoA. 3-Hydroxypropionyl-CoA <=> Propenoyl-CoA + H2O (R03045, EC 4.2.1.17). Catalysed by 3-hydroxyacyl-CoA dehydrogenase / enoyl-CoA hydratase / 3-hydroxybutyryl-CoA epimerase / enoyl-CoA isomerase: fadB.
4-Hydroxy-2-oxopentanoate <=> Pyruvate + Acetaldehyde. Acetaldehyde + Pyruvate <=> 4-Hydroxy-2-oxopentanoate (R00750, EC 4.1.3.39). Catalysed by 4-hydroxy 2-oxovalerate aldolase: O6P33_12030.
3-Oxo-OPC8-CoA <=> OPC6-CoA. OPC6-CoA + Acetyl-CoA <=> CoA + 3-Oxo-OPC8-CoA (R07891, EC 2.3.1.16). Catalysed by acetyl-CoA acyltransferase: fadA.
3-Oxo-OPC6-CoA <=> OPC4-CoA. OPC4-CoA + Acetyl-CoA <=> CoA + 3-Oxo-OPC6-CoA (R07895, EC 2.3.1.16). Catalysed by acetyl-CoA acyltransferase: fadA.
3-Oxo-OPC4-CoA <=> (+)-7-Isojasmonic acid CoA. (+)-7-Isojasmonic acid CoA + Acetyl-CoA <=> CoA + 3-Oxo-OPC4-CoA (R07899, EC 2.3.1.16). Catalysed by acetyl-CoA acyltransferase: fadA.
(R)-3-Hydroxybutanoyl-CoA <=> Crotonoyl-CoA. (R)-3-Hydroxybutanoyl-CoA <=> Crotonoyl-CoA + H2O (R03027, EC 4.2.1.55). Catalysed by 3-hydroxybutyryl-CoA dehydratase: O6P33_05645.
2-Oxoglutarate <=> L-Glutamate. L-Glutamate + NADP+ + H2O <=> 2-Oxoglutarate + Ammonia + NADPH + H+ (R00248, EC 1.4.1.3, 1.4.1.4). Catalysed by glutamate dehydrogenase (NAD(P)+): O6P33_12670; glutamate dehydrogenase (NADP+): gdhA (O6P33_00230).
D-Erythrose 4-phosphate + Glycerone phosphate <=> Sedoheptulose 1,7-bisphosphate. Sedoheptulose 1,7-bisphosphate <=> Glycerone phosphate + D-Erythrose 4-phosphate (R01829, EC 4.1.2.13). Catalysed by fructose-bisphosphate aldolase, class II: fba.
trans-Anhydromevalonate 5-phosphate <=> Isopentenyl phosphate. trans-Anhydromevalonate 5-phosphate <=> Isopentenyl phosphate + CO2 (R12895, EC 4.1.1.126). Catalysed by flavin prenyltransferase: ubiX.
Phosphoenolpyruvate <=> Pyruvate. ATP + Pyruvate <=> ADP + Phosphoenolpyruvate (R00200, EC 2.7.1.40). Catalysed by pyruvate kinase: pyk (O6P33_06965).
5-Oxopentanoate <=> Glutarate. 5-Oxopentanoate + NAD+ + H2O <=> Glutarate + NADH + H+ (R02401, EC 1.2.1.20). Catalysed by succinate-semialdehyde dehydrogenase / glutarate-semialdehyde dehydrogenase: gabD.
2-Phosphoglycolate <=> Glycolate. 2-Phosphoglycolate + H2O <=> Glycolate + Orthophosphate (R01334, EC 3.1.3.18). Catalysed by phosphoglycolate phosphatase: O6P33_03490, O6P33_12125.
Demethylmenaquinol <=> Menaquinol. Demethylmenaquinol + S-Adenosyl-L-methionine <=> Menaquinol + S-Adenosyl-L-homocysteine (R09736, EC 2.1.1.163). Catalysed by demethylmenaquinone methyltransferase / 2-methoxy-6-polyprenyl-1,4-benzoquinol methylase: ubiE.
UDP-glucose <=> UDP-glucuronate. UDP-glucose + H2O + 2 NAD+ <=> UDP-glucuronate + 2 NADH + 2 H+ (R00286, EC 1.1.1.22). Catalysed by UDPglucose 6-dehydrogenase: O6P33_12045.
Cob(II)yrinate a,c diamide <=> Adenosyl cobyrinate a,c diamide. 2 ATP + 2 Cob(II)yrinate a,c diamide + [Reduced NADPH---hemoprotein reductase] <=> 2 Triphosphate + 2 Adenosyl cobyrinate a,c diamide + [Oxidized NADPH---hemoprotein reductase] (R12184, EC 2.5.1.17). Catalysed by cob(I)alamin adenosyltransferase: O6P33_12845.
Dimethylbenzimidazole <=> N1-(5-Phospho-alpha-D-ribosyl)-5,6-dimethylbenzimidazole. Nicotinate D-ribonucleotide + Dimethylbenzimidazole <=> Nicotinate + N1-(5-Phospho-alpha-D-ribosyl)-5,6-dimethylbenzimidazole + H+ (R04148, EC 2.4.2.21). Catalysed by nicotinate-nucleotide--dimethylbenzimidazole phosphoribosyltransferase: cobT (O6P33_09270).
Adenosine-GDP-cobinamide + alpha-Ribazole <=> Cobamide coenzyme. Cobamide coenzyme + GMP <=> Adenosine-GDP-cobinamide + alpha-Ribazole (R05223, EC 2.7.8.26). Catalysed by adenosylcobinamide-GDP ribazoletransferase: cobS (O6P33_09280).
4-Methylbenzyl alcohol <=> p-Tolualdehyde. 4-Methylbenzyl alcohol + NAD+ <=> p-Tolualdehyde + NADH + H+ (R05282, EC 1.1.1.90). Catalysed by aryl-alcohol dehydrogenase: O6P33_02015.
2-Methylbenzyl alcohol <=> 2-Methylbenzaldehyde. 2-Methylbenzyl alcohol + NAD+ <=> 2-Methylbenzaldehyde + NADH + H+ (R05348, EC 1.1.1.90). Catalysed by aryl-alcohol dehydrogenase: O6P33_02015.
3-Methylbenzyl alcohol <=> 3-Methylbenzaldehyde. 3-Methylbenzyl alcohol + NAD+ <=> 3-Methylbenzaldehyde + NADH + H+ (R05347, EC 1.1.1.90). Catalysed by aryl-alcohol dehydrogenase: O6P33_02015.
5-Carboxy-2-pentenoyl-CoA <=> (3S)-3-Hydroxyadipyl-CoA. 5-Carboxy-2-pentenoyl-CoA + H2O <=> (3S)-3-Hydroxyadipyl-CoA (R06942, EC 4.2.1.17). Catalysed by 3-hydroxyacyl-CoA dehydrogenase / enoyl-CoA hydratase / 3-hydroxybutyryl-CoA epimerase / enoyl-CoA isomerase: fadB.
(3S)-3-Hydroxyadipyl-CoA <=> 3-Oxoadipyl-CoA. (3S)-3-Hydroxyadipyl-CoA + NAD+ <=> 3-Oxoadipyl-CoA + NADH + H+ (R06941, EC 1.1.1.35). Catalysed by 3-hydroxyacyl-CoA dehydrogenase / enoyl-CoA hydratase / 3-hydroxybutyryl-CoA epimerase / enoyl-CoA isomerase: fadB.
3-Oxoadipyl-CoA <=> Succinyl-CoA. Succinyl-CoA + Acetyl-CoA <=> CoA + 3-Oxoadipyl-CoA (R00829, EC 2.3.1.16). Catalysed by acetyl-CoA acyltransferase: fadA.
Coproporphyrin III <=> Fe-coproporphyrin III. Fe-coproporphyrin III + 2 H+ <=> Coproporphyrin III + Fe2+ (R11329, EC 4.99.1.9). Catalysed by protoporphyrin/coproporphyrin ferrochelatase: hemH.
L-Leucine <=> 4-Methyl-2-oxopentanoate. L-Leucine + 2-Oxoglutarate <=> 4-Methyl-2-oxopentanoate + L-Glutamate (R01090, EC 2.6.1.42). Catalysed by branched-chain amino acid aminotransferase: O6P33_03895.
3-Methylbutanoyl-CoA <=> 3-Methylcrotonyl-CoA. 3-Methylbutanoyl-CoA + FAD <=> 3-Methylcrotonyl-CoA + FADH2 (R04095, EC 1.3.8.7). Catalysed by acyl-CoA dehydrogenase: O6P33_12885.
D-Mannose 6-phosphate <=> D-Mannose 1-phosphate (R01818, EC 5.4.2.8). Catalysed by phosphomannomutase / phosphoglucomutase: O6P33_01100.
Pyruvate <=> L-Alanine. L-Alanine + 2-Oxoglutarate <=> Pyruvate + L-Glutamate (R00258, EC 2.6.1.2). Catalysed by alanine-synthesizing transaminase: O6P33_11125.
Anthraniloyl-CoA <=> 2-Methylquinolin-4-ol. Anthraniloyl-CoA + 2 Malonyl-CoA <=> 2-Methylquinolin-4-ol + 3 CO2 + 3 CoA (R12049, EC 2.3.1.-). Catalysed by acyl carrier protein: acpP (O6P33_05050).
Indoleglycerol phosphate <=> Indole. Indoleglycerol phosphate <=> Indole + D-Glyceraldehyde 3-phosphate (R02340, EC 4.2.1.20). Catalysed by tryptophan synthase alpha chain: trpA; tryptophan synthase beta chain: trpB.
Acetate <=> Acetyl-CoA. ATP + Acetate + CoA <=> AMP + Diphosphate + Acetyl-CoA (R00235, EC 6.2.1.1). Catalysed by acetyl-CoA synthetase: O6P33_11680.
5,10-Methylenetetrahydrofolate <=> 5-Methyltetrahydrofolate. 5-Methyltetrahydrofolate + NAD+ <=> 5,10-Methylenetetrahydrofolate + NADH + H+ (R07168, EC 1.5.1.54). Catalysed by methylenetetrahydrofolate reductase (NADH): metF (O6P33_02710).
Thiamin monophosphate <=> Thiamine. Thiamin monophosphate + H2O <=> Thiamine + Orthophosphate (R02135, EC 3.1.3.100). Catalysed by ribosome biogenesis GTPase / thiamine phosphate phosphatase: rsgA (O6P33_12550).
2-trans,6-trans-Farnesal <=> Farnesoic acid. 2-trans,6-trans-Farnesal + NAD+ + H2O <=> Farnesoic acid + NADH + H+ (R08146, EC 1.2.1.3). Catalysed by aldehyde dehydrogenase (NAD+): O6P33_02010.
L-Threonine <=> 2-Oxobutanoate. L-Threonine <=> 2-Oxobutanoate + Ammonia (R00996, EC 4.3.1.19). Catalysed by threonine dehydratase: ilvA (O6P33_03085).
Ammonia <=> L-Glutamine. ATP + L-Glutamate + Ammonia <=> ADP + Orthophosphate + L-Glutamine (R00253, EC 6.3.1.2). Catalysed by glutamine synthetase: glnA (O6P33_00285).
3-Oxopropanoate <=> Acetyl-CoA. 3-Oxopropanoate + CoA + NAD+ <=> Acetyl-CoA + CO2 + NADH + H+ (R00705, EC 1.2.1.18, 1.2.1.27). Catalysed by malonate-semialdehyde dehydrogenase (acetylating) / methylmalonate-semialdehyde dehydrogenase: O6P33_11695.
3-Oxopropanoate <=> Acetyl-CoA. 3-Oxopropanoate + CoA + NADP+ <=> Acetyl-CoA + CO2 + NADPH + H+ (R00706, EC 1.2.1.18). Catalysed by malonate-semialdehyde dehydrogenase (acetylating) / methylmalonate-semialdehyde dehydrogenase: O6P33_11695.
N2-Succinyl-L-ornithine <=> N-Succinyl-L-glutamate 5-semialdehyde. N2-Succinyl-L-ornithine + 2-Oxoglutarate <=> N-Succinyl-L-glutamate 5-semialdehyde + L-Glutamate (R04217, EC 2.6.1.81). Catalysed by succinylornithine aminotransferase: O6P33_10570.
L-Serine <=> Pyruvate. L-Serine <=> Pyruvate + Ammonia (R00220, EC 4.3.1.19). Catalysed by threonine dehydratase: ilvA.
3-Aminopropanal <=> beta-Alanine. 3-Aminopropanal + NAD+ + H2O <=> beta-Alanine + NADH + H+ (R00904, EC 1.2.1.3). Catalysed by aldehyde dehydrogenase (NAD+): O6P33_02010.
8-Amino-7-(carboxyamino)nonanoate <=> Dethiobiotin. 8-Amino-7-(carboxyamino)nonanoate + ATP <=> Dethiobiotin + ADP + Orthophosphate (R12934, EC 6.3.3.3). Catalysed by dethiobiotin synthetase: bioD.
CDP-4-dehydro-6-deoxy-D-glucose <=> CDP-4-dehydro-3,6-dideoxy-D-glucose. CDP-4-dehydro-3,6-dideoxy-D-glucose + NAD+ + H2O <=> CDP-4-dehydro-6-deoxy-D-glucose + NADH + H+ (R03391, EC 1.17.1.1). Catalysed by CDP-4-dehydro-6-deoxyglucose reductase, E3: O6P33_01855.
CDP-4-dehydro-6-deoxy-D-glucose <=> CDP-4-dehydro-3,6-dideoxy-D-glucose. CDP-4-dehydro-3,6-dideoxy-D-glucose + NADP+ + H2O <=> CDP-4-dehydro-6-deoxy-D-glucose + NADPH + H+ (R03392, EC 1.17.1.1). Catalysed by CDP-4-dehydro-6-deoxyglucose reductase, E3: O6P33_01855.
S-Adenosyl-L-homocysteine <=> L-Homocysteine. S-Adenosyl-L-homocysteine + H2O <=> Adenosine + L-Homocysteine (R00192, EC 3.13.2.1). Catalysed by adenosylhomocysteinase: ahcY (O6P33_02715).
1D-myo-Inositol 3-phosphate <=> myo-Inositol. 1D-myo-Inositol 3-phosphate + H2O <=> myo-Inositol + Orthophosphate (R01187, EC 3.1.3.25). Catalysed by myo-inositol-1(or 4)-monophosphatase: O6P33_06390.
N4-Acetylaminobutanal <=> 4-Acetamidobutanoate. N4-Acetylaminobutanal + NAD+ + H2O <=> 4-Acetamidobutanoate + NADH + H+ (R05050, EC 1.2.1.3). Catalysed by aldehyde dehydrogenase (NAD+): O6P33_02010.
(S)-Malate <=> Pyruvate + CO2. (S)-Malate + NADP+ <=> Pyruvate + CO2 + NADPH + H+ (R00216, EC 1.1.1.40). Catalysed by malate dehydrogenase (oxaloacetate-decarboxylating)(NADP+): O6P33_03345.
UDP-alpha-D-galactose <=> UDP-glucose. UDP-glucose <=> UDP-alpha-D-galactose (R00291, EC 5.1.3.2). Catalysed by UDP-glucose 4-epimerase: galE (O6P33_02165).
sn-Glycerol 3-phosphate <=> 1-Acyl-sn-glycerol 3-phosphate. sn-Glycerol 3-phosphate + Acyl-CoA <=> 1-Acyl-sn-glycerol 3-phosphate + CoA (R00851, EC 2.3.1.15). Catalysed by glycerol-3-phosphate O-acyltransferase: plsB (O6P33_11285).
1-Acyl-sn-glycerol 3-phosphate <=> Phosphatidate. Phosphatidate + CoA <=> 1-Acyl-sn-glycerol 3-phosphate + Acyl-CoA (R02241, EC 2.3.1.51). Catalysed by 1-acyl-sn-glycerol-3-phosphate acyltransferase: O6P33_03185.
2,5-Dioxopentanoate <=> 2-Oxoglutarate. 2,5-Dioxopentanoate + NADP+ + H2O <=> 2-Oxoglutarate + NADPH + H+ (R00264, EC 1.2.1.3). Catalysed by aldehyde dehydrogenase (NAD+): O6P33_02010.
(S)-1-Pyrroline-5-carboxylate <=> L-Proline. L-Proline + NAD+ <=> (S)-1-Pyrroline-5-carboxylate + NADH + H+ (R01248, EC 1.5.1.2). Catalysed by pyrroline-5-carboxylate reductase: proC.
Benzyl alcohol <=> Benzaldehyde. Benzyl alcohol + NAD+ <=> Benzaldehyde + NADH + H+ (R01763, EC 1.1.1.90). Catalysed by aryl-alcohol dehydrogenase: O6P33_02015.
Siroheme <=> 12,18-Didecarboxysiroheme. Siroheme <=> 12,18-Didecarboxysiroheme + 2 CO2 (R12000, EC 4.1.1.111). Catalysed by siroheme decarboxylase: O6P33_06745, O6P33_06750, O6P33_06755, O6P33_06760.
L-Arogenate <=> L-Phenylalanine. L-Arogenate <=> L-Phenylalanine + H2O + CO2 (R00691, EC 4.2.1.51). Catalysed by chorismate mutase / prephenate dehydratase: pheA.
L-Ornithine <=> Putrescine. L-Ornithine <=> Putrescine + CO2 (R00670, EC 4.1.1.17). Catalysed by ornithine decarboxylase: O6P33_03820.
Nitrate <=> Nitrite. Nitrate + Hydroquinone <=> Nitrite + Quinone + H2O (R09497, EC 1.7.5.1). Catalysed by nitrate reductase / nitrite oxidoreductase, alpha subunit: O6P33_08900; nitrate reductase / nitrite oxidoreductase, beta subunit: narH; nitrate reductase gamma subunit: narI.
D-Glucose 1-phosphate <=> D-Glucose 6-phosphate (R08639, EC 5.4.2.2). Catalysed by phosphoglucomutase: O6P33_11990; phosphomannomutase / phosphoglucomutase: O6P33_01100.
Thiosulfate <=> Tetrathionate. 2 Thiosulfate + 2 Ferricytochrome c <=> Tetrathionate + 2 Ferrocytochrome c (R00029, EC 1.8.2.2). Catalysed by thiosulfate dehydrogenase: O6P33_08520.
Hexadecanoic acid <=> Palmitoyl-CoA. ATP + Hexadecanoic acid + CoA <=> AMP + Palmitoyl-CoA + Diphosphate (R01280, EC 6.2.1.3). Catalysed by long-chain-fatty-acid---CoA ligase: fadD1 (O6P33_05635).
D-Ribose 5-phosphate <=> 5-Phospho-alpha-D-ribose 1-diphosphate. ATP + D-Ribose 5-phosphate <=> AMP + 5-Phospho-alpha-D-ribose 1-diphosphate (R01049, EC 2.7.6.1). Catalysed by ribose-phosphate pyrophosphokinase: O6P33_05360.
Thiosulfate <=> Sulfate. Thiosulfate + 5 H2O + 8 Ferricytochrome c <=> 2 Sulfate + 8 Ferrocytochrome c + 10 H+ (R10151). Catalysed by sulfur-oxidizing protein SoxY: O6P33_05975.
2-Oxoadipate <=> Glutaryl-CoA. 2-Oxoadipate + CoA + NAD+ <=> Glutaryl-CoA + CO2 + NADH + H+ (R01933, EC 1.2.1.-). Catalysed by dihydrolipoyl dehydrogenase: lpdA, O6P33_09670; 2-oxoglutarate dehydrogenase E2 component (dihydrolipoamide succinyltransferase): odhB.
Malonyl-[acyl-carrier protein] + Hexadecanoyl-[acp] <=> 3-Oxostearoyl-[acp]. Hexadecanoyl-[acp] + Malonyl-[acyl-carrier protein] <=> 3-Oxostearoyl-[acp] + Acyl-carrier protein + CO2 (R07762, EC 2.3.1.179, 2.3.1.41). Catalysed by 3-oxoacyl-[acyl-carrier-protein] synthase I: fabB; 3-oxoacyl-[acyl-carrier-protein] synthase II: fabF.
3-Oxostearoyl-[acp] <=> (3R)-3-Hydroxyoctadecanoyl-[acyl-carrier protein]. 3-Oxostearoyl-[acp] + NADPH + H+ <=> (3R)-3-Hydroxyoctadecanoyl-[acyl-carrier protein] + NADP+ (R07763, EC 1.1.1.100). Catalysed by 3-oxoacyl-[acyl-carrier protein] reductase: O6P33_02910, fabG, O6P33_11750.
(3R)-3-Hydroxyoctadecanoyl-[acyl-carrier protein] <=> (2E)-Octadecenoyl-[acp]. (3R)-3-Hydroxyoctadecanoyl-[acyl-carrier protein] <=> (2E)-Octadecenoyl-[acp] + H2O (R07764, EC 2.3.1.-, 4.2.1.-). Catalysed by 3-hydroxyacyl-[acyl-carrier-protein] dehydratase: fabZ.
(2E)-Octadecenoyl-[acp] <=> Octadecanoyl-[acyl-carrier protein]. (2E)-Octadecenoyl-[acp] + NADH + H+ <=> Octadecanoyl-[acyl-carrier protein] + NAD+ (R07765, EC 1.3.1.9). Catalysed by enoyl-[acyl-carrier protein] reductase I: fabI.
Octanoic acid <=> [Lipoyl-carrier protein E2]-N6-octanoyl-L-lysine. ATP + Octanoic acid + Lipoyl-carrier protein E2 <=> [Lipoyl-carrier protein E2]-N6-octanoyl-L-lysine + AMP + Diphosphate (R12429, EC 6.3.1.20). Catalysed by lipoate---protein ligase: O6P33_05765.
Retinol <=> Retinal. Retinol + NAD+ <=> Retinal + NADH + H+ (R02124, EC 1.1.1.1). Catalysed by S-(hydroxymethyl)glutathione dehydrogenase / alcohol dehydrogenase: O6P33_07110.
CoA <=> Acyl-carrier protein. CoA + Apo-[acyl-carrier protein] <=> Adenosine 3',5'-bisphosphate + Acyl-carrier protein (R01625, EC 2.7.8.7). Catalysed by enterobactin synthetase component D / holo-[acyl-carrier protein] synthase: O6P33_08015.
Pantetheine 4'-phosphate <=> Dephospho-CoA. Dephospho-CoA + H2O <=> Pantetheine 4'-phosphate + AMP (R03036, EC 3.6.1.9). Catalysed by nucleoside triphosphate diphosphatase: mazG (O6P33_06935).
(S)-3-Hydroxybutanoyl-CoA <=> (R)-3-Hydroxybutanoyl-CoA (R03276, EC 5.1.2.3). Catalysed by 3-hydroxyacyl-CoA dehydrogenase / enoyl-CoA hydratase / 3-hydroxybutyryl-CoA epimerase / enoyl-CoA isomerase: fadB.
Propanoyl-CoA <=> Propanoyl phosphate. Propanoyl-CoA + Orthophosphate <=> Propanoyl phosphate + CoA (R00921, EC 2.3.1.8). Catalysed by phosphate acetyltransferase: pta.
Propanoyl-CoA <=> 2-Methylacetoacetyl-CoA. Propanoyl-CoA + Acetyl-CoA <=> CoA + 2-Methylacetoacetyl-CoA (R00927, EC 2.3.1.16). Catalysed by acetyl-CoA acyltransferase: fadA.
Fumarate <=> L-Aspartate. L-Aspartate <=> Fumarate + Ammonia (R00490, EC 4.3.1.1). Catalysed by aspartate ammonia-lyase: O6P33_00215.
L-Glutamate <=> L-Glutamine. L-Glutamine + H2O <=> L-Glutamate + Ammonia (R00256, EC 6.3.5.5). Catalysed by carbamoyl-phosphate synthase large subunit: carB; carbamoyl-phosphate synthase small subunit: carA.
L-Glutamate <=> D-Glutamate (R00260, EC 5.1.1.3). Catalysed by glutamate racemase: murI (O6P33_05405).
2-Oxoglutarate <=> L-Glutamate. L-Glutamate + NAD+ + H2O <=> 2-Oxoglutarate + Ammonia + NADH + H+ (R00243, EC 1.4.1.3). Catalysed by glutamate dehydrogenase (NAD(P)+): O6P33_12670.
